Andres (Talon-Jost/SynCom): itaconate degradation
Organism: an organism or community that the file does not name
4 reactions and 2 genes.

- CoA + GTP + Succinate => Phosphate + GDP + Succinyl-CoA in the cytosol. Succinate:CoA ligase (GDP-forming) (EC 6.2.1.4), encoded by gnl_DSMZ_unitig_0_quiver_consensus_1891498_1892661 and gnl_DSMZ_unitig_0_quiver_consensus_1892664_1893524. KEGG R00432; MetaNetX MNXR104637.
- CoA + Succinate + ITP => Phosphate + Succinyl-CoA + IDP in the cytosol. Succinate:CoA ligase (IDP-forming) (EC 6.2.1.4), encoded by gnl_DSMZ_unitig_0_quiver_consensus_1891498_1892661 and gnl_DSMZ_unitig_0_quiver_consensus_1892664_1893524. KEGG R00727; MetaNetX MNXR106654.
- H+ + CoA + ITP + Itaconate <=> Phosphate + IDP + Itaconyl-CoA in the cytosol. Itaconate:CoA ligase (IDP-forming) (EC 6.2.1.4), encoded by gnl_DSMZ_unitig_0_quiver_consensus_1891498_1892661 and gnl_DSMZ_unitig_0_quiver_consensus_1892664_1893524. KEGG R02406; MetaNetX MNXR107487.
- H+ + CoA + GTP + Itaconate <=> Phosphate + GDP + Itaconyl-CoA in the cytosol. Itaconate:CoA ligase (GDP-forming) (EC 6.2.1.4), encoded by gnl_DSMZ_unitig_0_quiver_consensus_1891498_1892661 and gnl_DSMZ_unitig_0_quiver_consensus_1892664_1893524. KEGG R02405; MetaNetX MNXR100883.

Genes: gnl_DSMZ_unitig_0_quiver_consensus_1891498_1892661, gnl_DSMZ_unitig_0_quiver_consensus_1892664_1893524